One subsystem of 283734.2283 (emmamglass/PATHGENN), a genome-scale metabolic model of Staphylococcus pseudintermedius: 15 reactions and 20 genes.
The model file names no subsystems; reactions are grouped by the subsystem or pathway that their identifiers have in BiGG, VMH, KEGG or MetaCyc, so a group may be only a fragment of its pathway.
Gene identifiers with a prefix, such as scv:A4G25_04595, appear to be sequence matches in KEGG and can belong to other species.

reaction | equation | compartment | EC | gene rule | PMID
Protein-N(pai)-phosphohistidine:sugar N(pai)-phosphotransferase | beta-Lactose + Protein N-pros-phosphohistidine <=> Lactose-6-phosphate + Protein histidine | cytosol | 2.7.1.69 | scv:A4G25_04595 or ssd:SPSINT_1854 or ssd:SPSINT_1855 | -
Lactose 6-phosphate 6-phosphogalactohydrolase | H2O + Lactose-6-phosphate <=> beta-D-Glucose + 6-Phospho-D-galactose | cytosol | 3.2.1.85 | sdt:SPSE_0621 | -
D-Galactose 6-phosphate ketol-isomerase | 6-Phospho-D-galactose <=> D-Tagatose 6-phosphate | cytosol | 5.3.1.26 | ssd:SPSINT_1858 or ssd:SPSINT_1857 | -
CTP:D-Tagatose 6-phosphate 1-phosphotransferase | CTP + D-Tagatose 6-phosphate <=> H+ + CDP + D-Tagatose 1,6-biphosphate | cytosol | 2.7.1.11 | ssd:SPSINT_1455 | -
D-Tagatose 1,6-Bisphosphate D-Glyceraldehyde-3-Phosphate-Lyase (Glycerone-Phosphate-Forming) | D-Tagatose 1,6-biphosphate <=> Glycerone-phosphate + Glyceraldehyde3-phosphate | cytosol | 4.1.2.40 | ssd:SPSINT_1856 or ssd:SPSINT_2357 | -
ITP:D-Tagatose 6-phosphate 1-phosphotransferase | ITP + D-Tagatose 6-phosphate <=> H+ + IDP + D-Tagatose 1,6-biphosphate | cytosol | 2.7.1.11 | ssd:SPSINT_1455 | -
UTP:D-Tagatose 6-phosphate 1-phosphotransferase | UTP + D-Tagatose 6-phosphate <=> UDP + H+ + D-Tagatose 1,6-biphosphate | cytosol | 2.7.1.11 | ssd:SPSINT_1455 | -
ATP:D-tagatose-6-phosphate 1-phosphotransferase | ATP + D-Tagatose 6-phosphate <=> ADP + H+ + D-Tagatose 1,6-biphosphate | cytosol | 2.7.1.11, 2.7.1.144, 2.7.1.56 | ssd:SPSINT_1455 or ssd:SPSINT_2358 | -
Sucrose Alpha-Glucohydrolase | H2O + Sucrose <=> D-Fructose + ALPHA-D-GLUCOSE | cytosol | 3.2.1.10, 3.2.1.20, 3.2.1.26 | lan:Lacal_0669 or ssd:SPSINT_2377 or dco:SAMEA4475696_1400 or ssd:SPSINT_1705 | -
Stachyose Fructohydrolase | Stachyose + H2O <=> Manninotriose + D-Fructose | cytosol | 3.2.1.26 | ssd:SPSINT_1705 | -
Raffinose Fructohydrolase | Melitose + H2O <=> Melibiose + D-Fructose | cytosol | 3.2.1.26 | ssd:SPSINT_1705 | -
Lactose galactohydrolase | H2O + beta-Lactose <=> beta D-Galactose + ALPHA-D-GLUCOSE | cytosol | 3.2.1.108 | snl:BJD96_00855 or ssd:SPSINT_2247 | -
4-epimerase | UDP-glucose <=> UDP-galactose | cytosol | 5.1.3.2 | sdt:SPSE_0283 or ssd:SPSINT_1941 | -
UDPglucose:alpha-D-galactose-1-phosphate uridylyltransferase | UDP-glucose + D-Galactose 1-phosphate <=> UDP-galactose + Glucose-1-phosphate | cytosol | 2.7.7.12 | ssd:SPSINT_1940 | -
ATP:D-galactose 1-phosphotransferase | ATP + Galactose <=> ADP + H+ + D-Galactose 1-phosphate | cytosol | 2.7.1.6 | sdt:SPSE_0540 | -

Genes: ssd:SPSINT_1940, scv:A4G25_04595, ssd:SPSINT_1854, ssd:SPSINT_1855, ssd:SPSINT_1856, ssd:SPSINT_2357, ssd:SPSINT_1858, ssd:SPSINT_1857, lan:Lacal_0669, ssd:SPSINT_2377, dco:SAMEA4475696_1400, ssd:SPSINT_1705, sdt:SPSE_0283, ssd:SPSINT_1941, ssd:SPSINT_1455, ssd:SPSINT_2358, sdt:SPSE_0621, snl:BJD96_00855, ssd:SPSINT_2247, sdt:SPSE_0540

Subsystem: Galactose metabolism